A KEGG organism pathway
Organism: Brucella sp. JSBI001 (Prokaryotes > Bacteria > Alphaproteobacteria > Brucella)
Genes are placed on KEGG's reference pathway by orthology. The organism may not use every step.
Only part of this genome's gene assignments is listed here.

[Reaction sequence 1]
1) 3-Phospho-D-glycerate <=> 3-Phosphonooxypyruvate. 3-Phospho-D-glycerate + NAD+ <=> 3-Phosphonooxypyruvate + NADH + H+ (R01513, EC 1.1.1.95). Catalysed by D-3-phosphoglycerate dehydrogenase / 2-oxoglutarate reductase: serA (LJ361_20510).
2) 3-Phosphonooxypyruvate <=> O-Phospho-L-serine. O-Phospho-L-serine + 2-Oxoglutarate <=> 3-Phosphonooxypyruvate + L-Glutamate (R04173, EC 2.6.1.52). Catalysed by phosphoserine aminotransferase: LJ361_20515.
3) O-Phospho-L-serine => L-Serine. O-Phospho-L-serine + H2O <=> L-Serine + Orthophosphate (R00582, EC 3.1.3.3). Catalysed by phosphoserine phosphatase: serB (LJ361_17375).

[Reaction sequence 2]
1) Choline => Betaine aldehyde. Choline + Acceptor <=> Betaine aldehyde + Reduced acceptor (R01025, EC 1.1.99.1). Catalysed by choline dehydrogenase: betA (LJ361_03085).
2) Betaine aldehyde => Betaine. Betaine aldehyde + NAD+ + H2O <=> Betaine + NADH + 2 H+ (R02565, EC 1.2.1.8). Catalysed by betaine-aldehyde dehydrogenase: betB (LJ361_03080). Alternatively: Betaine aldehyde + NADP+ + H2O <=> Betaine + NADPH + 2 H+ (R02566, EC 1.2.1.8). Catalysed by betaine-aldehyde dehydrogenase: betB.

[Reaction sequence 3]
1) Glycine + Lipoylprotein <=> [Protein]-S8-aminomethyldihydrolipoyllysine + CO2 (R03425, EC 1.4.4.2). Catalysed by glycine cleavage system P protein (glycine dehydrogenase): gcvP (LJ361_14195).
2) [Protein]-S8-aminomethyldihydrolipoyllysine + Tetrahydrofolate <=> Dihydrolipoylprotein + 5,10-Methylenetetrahydrofolate + Ammonia (R04125, EC 2.1.2.10). Catalysed by glycine cleavage system T protein (aminomethyltransferase): gcvT (LJ361_14185).
3) Dihydrolipoylprotein => Lipoylprotein. Dihydrolipoylprotein + NAD+ <=> Lipoylprotein + NADH + H+ (R03815, EC 1.8.1.4). Catalysed by dihydrolipoyl dehydrogenase: lpdA (LJ361_06430), lpdA (LJ361_16085), lpdA (LJ361_21955).
4) From the substrate of step 2: Glycine + Tetrahydrofolate => Ammonia + 5,10-Methylenetetrahydrofolate. Glycine + Tetrahydrofolate + NAD+ <=> 5,10-Methylenetetrahydrofolate + Ammonia + CO2 + NADH + H+ (R01221, EC 1.4.1.27). Catalysed by glycine cleavage system P protein (glycine dehydrogenase): gcvP; dihydrolipoyl dehydrogenase: lpdA; glycine cleavage system T protein (aminomethyltransferase): gcvT; glycine cleavage system H protein: gcvH (LJ361_14190).

[Reaction sequence 4 (genes listed for only part of it)]
1) Ectoine => N(alpha)-Acetyl-L-2,4-diaminobutyrate. Ectoine + H2O <=> N(alpha)-Acetyl-L-2,4-diaminobutyrate (R09800, EC 3.5.4.44). Catalysed by ectoine hydrolase: doeA (LJ361_06860).
2) N(alpha)-Acetyl-L-2,4-diaminobutyrate => L-2,4-Diaminobutanoate. N(alpha)-Acetyl-L-2,4-diaminobutyrate + H2O <=> L-2,4-Diaminobutanoate + Acetate (R09801, EC 3.5.1.125). Catalysed by N2-acetyl-L-2,4-diaminobutanoate deacetylase: doeB (LJ361_06865).
3) L-2,4-Diaminobutanoate => L-Aspartate 4-semialdehyde. Reaction R06977.
4) L-Aspartate 4-semialdehyde => L-Aspartate. Reaction R09805.

[Further reactions]
N(gamma)-Acetyldiaminobutyrate => Ectoine. N(gamma)-Acetyldiaminobutyrate <=> H2O + Ectoine (R06979, EC 4.2.1.108). Catalysed by L-ectoine synthase: LJ361_10970.
O-Phospho-L-homoserine => L-Threonine. O-Phospho-L-homoserine + H2O <=> L-Threonine + Orthophosphate (R01466, EC 4.2.3.1). Catalysed by threonine synthase: thrC (LJ361_02760).
L-Serine => Pyruvate. L-Serine <=> Pyruvate + Ammonia (R00220, EC 4.3.1.19). Catalysed by threonine dehydratase: eutB (LJ361_06850), ilvA (LJ361_15695).
5-Hydroxyectoine <=> (2S,3S)-2-Acetamido-3-hydroxy-4-aminobutyrate. 5-Hydroxyectoine + H2O <=> (2S,3S)-2-Acetamido-3-hydroxy-4-aminobutyrate (R13638, EC 3.5.4.44). Catalysed by ectoine hydrolase: doeA.
(2S,3S)-2-Acetamido-3-hydroxy-4-aminobutyrate => 4-Amino-L-allothreonine. (2S,3S)-2-Acetamido-3-hydroxy-4-aminobutyrate + H2O <=> 4-Amino-L-allothreonine + Acetate (R13639, EC 3.5.1.125). Catalysed by N2-acetyl-L-2,4-diaminobutanoate deacetylase: doeB.
Glycine => 5-Aminolevulinate. Succinyl-CoA + Glycine <=> 5-Aminolevulinate + CoA + CO2 (R00830, EC 2.3.1.37). Catalysed by 5-aminolevulinate synthase: hemA (LJ361_01830).
L-Threonine => 2-Oxobutanoate. L-Threonine <=> 2-Oxobutanoate + Ammonia (R00996, EC 4.3.1.19). Catalysed by threonine dehydratase: eutB, ilvA.
L-Serine => Phosphatidylserine. CDP-diacylglycerol + L-Serine <=> CMP + Phosphatidylserine (R01800, EC 2.7.8.8). Catalysed by CDP-diacylglycerol---serine O-phosphatidyltransferase: pssA (LJ361_02560).
L-Serine => L-Tryptophan. L-Serine + Indoleglycerol phosphate <=> L-Tryptophan + D-Glyceraldehyde 3-phosphate + H2O (R02722, EC 4.2.1.20). Catalysed by tryptophan synthase alpha chain: trpA (LJ361_22490).

This pathway is Glycine, serine and threonine metabolism - Brucella sp. JSBI001.
KEGG pathway bruc00260
Class: Metabolism > Amino acid metabolism

[Modules complete in this genome]
Serine biosynthesis, glycerate-3P => serine (M00020)
Betaine biosynthesis, choline => betaine (M00555)
Glycine cleavage system (M00621)
Ectoine degradation, ectoine => aspartate (M00919)
